Results_151015_negative_control_0.25_iMM904_NADcorrected_1127_FTHFLm_YPD_g_m_n_c (tlawrence3/Tasmanian-Devil): Cysteine Metabolism
Organism: Saccharomyces cerevisiae S288C
5 reactions and 7 genes.
The model file names no subsystems; reactions are grouped by the subsystem or pathway that their identifiers have in BiGG, VMH, KEGG or MetaCyc, so a group may be only a fragment of its pathway.

reaction | equation | compartment | EC | gene rule | PMID
Cysteine synthase | O Acetyl L serine => Acetate + L_Cysteine | cytosol | 2.5.1.47, 2.5.1.65 | MCY1 | -
Sulfate adenylyltransferase  ADP | AMP <=> Adenosine 5 phosphosulfate | cytosol | 2.7.7.5 | APA1 | -
Adenylyl-sulfate kinase | Adenosine 5 phosphosulfate => 3 Phosphoadenylyl sulfate | cytosol | 2.7.1.25 | MET14 | -
Phosphoadenylyl-sulfate reductase (thioredoxin) | 3 Phosphoadenylyl sulfate + Reduced_thioredoxin => Adenosine 3 5 bisphosphate + Oxidized_thioredoxin | cytosol | 1.8.4.8 | (MET16 and TRX1) or (MET16 and TRX2) | -
3',5'-bisphosphate nucleotidase | Adenosine 3 5 bisphosphate => AMP | cytosol | 3.1.3.7, 3.1.3.97 | MET22 | -